A KEGG organism pathway
Organism: Brachyspira pilosicoli P43/6/78 (Prokaryotes > Bacteria > Spirochaetota > Brachyspira)
The steps and any description are KEGG's general ones. This genome's genes are matched to them by orthology.
Only part of this genome's gene assignments is listed here.

Reaction sequence 1
(1) L-Aspartate => 4-Phospho-L-aspartate. ATP + L-Aspartate <=> ADP + 4-Phospho-L-aspartate (R00480, EC 2.7.2.4). Catalysed by aspartate kinase: BPP43_10370.
(2) 4-Phospho-L-aspartate => L-Aspartate 4-semialdehyde. L-Aspartate 4-semialdehyde + Orthophosphate + NADP+ <=> 4-Phospho-L-aspartate + NADPH + H+ (R02291, EC 1.2.1.11). Catalysed by aspartate-semialdehyde dehydrogenase: BPP43_09265.
(3) L-Aspartate 4-semialdehyde <=> L-Homoserine. L-Homoserine + NAD+ <=> L-Aspartate 4-semialdehyde + NADH + H+ (R01773, EC 1.1.1.3). Catalysed by homoserine dehydrogenase: BPP43_02795. Alternatively: L-Homoserine + NADP+ <=> L-Aspartate 4-semialdehyde + NADPH + H+ (R01775, EC 1.1.1.3). Catalysed by homoserine dehydrogenase: BPP43_02795.
(4) L-Homoserine => O-Phospho-L-homoserine. ATP + L-Homoserine <=> ADP + O-Phospho-L-homoserine (R01771, EC 2.7.1.39). Catalysed by homoserine kinase: BPP43_01790.
(5) O-Phospho-L-homoserine => L-Threonine. O-Phospho-L-homoserine + H2O <=> L-Threonine + Orthophosphate (R01466, EC 4.2.3.1). Catalysed by threonine synthase: BPP43_01785.

Reaction sequence 2 (genes listed for only part of it)
(1) 3-Phospho-D-glycerate <=> 3-Phosphonooxypyruvate. 3-Phospho-D-glycerate + NAD+ <=> 3-Phosphonooxypyruvate + NADH + H+ (R01513, EC 1.1.1.95). Catalysed by D-3-phosphoglycerate dehydrogenase / 2-oxoglutarate reductase: BPP43_01205.
(2) 3-Phosphonooxypyruvate <=> O-Phospho-L-serine. Reaction R04173.
(3) O-Phospho-L-serine => L-Serine. O-Phospho-L-serine + H2O <=> L-Serine + Orthophosphate (R00582, EC 3.1.3.3). Catalysed by phosphoserine phosphatase: BPP43_01200.

Further reactions
* Glycine <=> L-Serine. 5,10-Methylenetetrahydrofolate + Glycine + H2O <=> Tetrahydrofolate + L-Serine (R00945, EC 2.1.2.1). Catalysed by glycine hydroxymethyltransferase: BPP43_07655.
* L-Serine => Pyruvate. L-Serine <=> Pyruvate + Ammonia (R00220, EC 4.3.1.17). Catalysed by L-serine dehydratase: BPP43_00755, BPP43_00760.
* L-Threonine <=> Glycine. L-Threonine <=> Glycine + Acetaldehyde (R00751, EC 4.1.2.48). Catalysed by threonine aldolase: BPP43_07435.
* Glycine => Guanidinoacetate. L-Arginine + Glycine <=> L-Ornithine + Guanidinoacetate (R00565, EC 2.1.4.1). Catalysed by glycine amidinotransferase: BPP43_02825.
* Glycine <=> L-Allothreonine. L-Allothreonine <=> Glycine + Acetaldehyde (R06171, EC 4.1.2.48). Catalysed by threonine aldolase: BPP43_07435.
* L-Serine => L-Tryptophan. L-Serine + Indoleglycerol phosphate <=> L-Tryptophan + D-Glyceraldehyde 3-phosphate + H2O (R02722, EC 4.2.1.20). Catalysed by tryptophan synthase beta chain: BPP43_03190.
* D-Glycerate => 2-Phospho-D-glycerate. D-Glycerate + ATP <=> 2-Phospho-D-glycerate + ADP (R08572, EC 2.7.1.165). Catalysed by glycerate 2-kinase: BPP43_12005.
* 2-Phospho-D-glycerate <=> 3-Phospho-D-glycerate (R01518, EC 5.4.2.11). Catalysed by 2,3-bisphosphoglycerate-dependent phosphoglycerate mutase: BPP43_10160.
* Links Trimethylamine and Betaine. Acetyl phosphate + Trimethylamine + Thioredoxin disulfide + H2O <=> Betaine + Orthophosphate + Thioredoxin (R07228, EC 1.21.4.4). Catalysed by glycine/sarcosine/betaine reductase complex component C subunit alpha: BPP43_05895.

This pathway is Glycine, serine and threonine metabolism - Brachyspira pilosicoli P43/6/78.
KEGG pathway bpip00260
Class: Metabolism > Amino acid metabolism

Modules complete in this genome
* Threonine biosynthesis, aspartate => homoserine => threonine (M00018)
